AGORA2 Streptococcus mutans TCI 138: Sulfur metabolism
Organism: Streptococcus mutans TCI 138
6 reactions and 7 genes.

- S-Alkyl-L-cysteine S-oxide ⇌ 2-aminoacrylic acid + Alkyl sulfenate in the cytosol. S-Alkyl-L-cysteine S-oxide alkyl-sulfenate-lyase, encoded by WP_032498869.1 or K77_RS0106210.
- 2 Aryl thiol + Hydroperoxide ⇌ H2O + alcohol + Oxidized thiol-containing reductant (R-S-S-R) in the cytosol. thiol-containing-reductant:hydroperoxide oxidoreductase, encoded by WP_002277557.1.
- Acetoacetate + Coenzyme M + NADP+ ⇌ CO2 + NADPH + 2-(2-Oxopropylthio)ethanesulfonate in the cytosol. 2-mercaptoethanesulfonate,acetoacetate:NADP+ oxidoreductase, encoded by trxB.
- H+ + NADPH + Oxidized thioredoxin ⇌ NADP+ + Reduced thioredoxin in the cytosol. Thioredoxin reductase (EC 1.8.1.9), encoded by K77_RS0101920 or K77_RS0103705.
- 2 Reduced glutathione + thiosulfate(2-) ⇌ Oxidized glutathione + Hydrogen sulfide + Sulfite in the cytosol. Thiosulfate thiol sulfurtransferase, encoded by K77_RS0104480.
- Hydrogen sulfide + 2 O2 → 2 H+ + sulfate in the cytosol. Hydrogen sulfide oxidation, no gene assigned.